Aromatic Compounds Degradation, B Ketoadipate pathway in an organism or community that the file does not name
Subsystem of NT5001 (franciscozorrilla/melanie_screen_GEMs), a genome-scale metabolic model of an organism or community that the file does not name. It holds 4 reactions and 1 gene.
The model file names no subsystems; reactions are grouped by the subsystem or pathway that their identifiers have in BiGG, VMH, KEGG or MetaCyc, so a group may be only a fragment of its pathway.

1. Protocatechuate 3 4 dioxygenase, EC 1.13.11.3
   O2 + 3,4-Dihydroxybenzoate → 2 H+ + Cis,cis-Butadiene-1,2,4-tricarboxylate  (cytosol)

2. MUCCY kt, EC 5.5.1.2
   H+ + Cis,cis-Butadiene-1,2,4-tricarboxylate → 4-Carboxymuconolactone  (cytosol)

3. 4CMLCL kt, EC 4.1.1.44
   H+ + 4-Carboxymuconolactone → CO2 + 5-Oxo-4,5-dihydrofuran-2-acetate  (cytosol)
   Genes: NZ_AP025240_1_2112

4. 3-oxoadipate enol-lactone hydrolase, EC 3.1.1.24
   H2O + 5-Oxo-4,5-dihydrofuran-2-acetate → H+ + 3-Oxoadipate  (cytosol)